A KEGG organism pathway
Organism: Corynebacterium pseudopelargi (Prokaryotes > Bacteria > Actinomycetota > Corynebacterium) (part 2 of 6)
The steps and any description are KEGG's general ones. This genome's genes are matched to them by orthology.

## Reaction sequence 8
7) 3-(Imidazol-4-yl)-2-oxopropyl phosphate <=> L-Histidinol phosphate. L-Histidinol phosphate + 2-Oxoglutarate <=> 3-(Imidazol-4-yl)-2-oxopropyl phosphate + L-Glutamate (R03243, EC 2.6.1.9). Catalysed by histidinol-phosphate aminotransferase: cobD (CPPEL_03615), hisC (CPPEL_04170), pat (CPPEL_10775).
8) L-Histidinol phosphate <=> L-Histidinol. L-Histidinol phosphate + H2O <=> L-Histidinol + Orthophosphate (R03013, EC 3.1.3.15). Catalysed by histidinol-phosphatase: hisN (CPPEL_08355).
9) L-Histidinol <=> L-Histidinal. L-Histidinol + NAD+ <=> L-Histidinal + NADH + H+ (R03012, EC 1.1.1.23). Catalysed by histidinol dehydrogenase: hisD (CPPEL_04165).
10) L-Histidinal <=> L-Histidine. L-Histidinal + H2O + NAD+ <=> L-Histidine + NADH + H+ (R01163, EC 1.1.1.23). Catalysed by histidinol dehydrogenase: hisD.

## Reaction sequence 9
1) L-Aspartate <=> 4-Phospho-L-aspartate. ATP + L-Aspartate <=> ADP + 4-Phospho-L-aspartate (R00480, EC 2.7.2.4). Catalysed by aspartate kinase: lysC (CPPEL_10570).
2) 4-Phospho-L-aspartate <=> L-Aspartate 4-semialdehyde. L-Aspartate 4-semialdehyde + Orthophosphate + NADP+ <=> 4-Phospho-L-aspartate + NADPH + H+ (R02291, EC 1.2.1.11). Catalysed by aspartate-semialdehyde dehydrogenase: asd (CPPEL_10565).
3) L-Aspartate 4-semialdehyde <=> (2S,4S)-4-Hydroxy-2,3,4,5-tetrahydrodipicolinate. L-Aspartate 4-semialdehyde + Pyruvate <=> (2S,4S)-4-Hydroxy-2,3,4,5-tetrahydrodipicolinate + H2O (R10147, EC 4.3.3.7). Catalysed by 4-hydroxy-tetrahydrodipicolinate synthase: dapA1 (CPPEL_04755), dapA2 (CPPEL_09460).
4) (2S,4S)-4-Hydroxy-2,3,4,5-tetrahydrodipicolinate <=> 2,3,4,5-Tetrahydrodipicolinate. 2,3,4,5-Tetrahydrodipicolinate + NAD+ + H2O <=> (2S,4S)-4-Hydroxy-2,3,4,5-tetrahydrodipicolinate + NADH + H+ (R04198, EC 1.17.1.8). Catalysed by 4-hydroxy-tetrahydrodipicolinate reductase: dapB (CPPEL_04745). Alternatively: 2,3,4,5-Tetrahydrodipicolinate + NADP+ + H2O <=> (2S,4S)-4-Hydroxy-2,3,4,5-tetrahydrodipicolinate + NADPH + H+ (R04199, EC 1.17.1.8). Catalysed by 4-hydroxy-tetrahydrodipicolinate reductase: dapB.
5) 2,3,4,5-Tetrahydrodipicolinate <=> N-Succinyl-2-L-amino-6-oxoheptanedioate. Succinyl-CoA + 2,3,4,5-Tetrahydrodipicolinate + H2O <=> CoA + N-Succinyl-2-L-amino-6-oxoheptanedioate (R04365, EC 2.3.1.117). Catalysed by 2,3,4,5-tetrahydropyridine-2,6-dicarboxylate N-succinyltransferase: dapD1 (CPPEL_07220), dapD2 (CPPEL_07230).
6) N-Succinyl-2-L-amino-6-oxoheptanedioate <=> N-Succinyl-LL-2,6-diaminoheptanedioate. N-Succinyl-LL-2,6-diaminoheptanedioate + 2-Oxoglutarate <=> N-Succinyl-2-L-amino-6-oxoheptanedioate + L-Glutamate (R04475, EC 2.6.1.17). Catalysed by acetylornithine/N-succinyldiaminopimelate aminotransferase: argD (CPPEL_06255); N-succinyldiaminopimelate aminotransferase: dapC (CPPEL_08150).
7) N-Succinyl-LL-2,6-diaminoheptanedioate <=> LL-2,6-Diaminoheptanedioate. N-Succinyl-LL-2,6-diaminoheptanedioate + H2O <=> Succinate + LL-2,6-Diaminoheptanedioate (R02734, EC 3.5.1.18). Catalysed by succinyl-diaminopimelate desuccinylase: dapE3 (CPPEL_07215).
8) LL-2,6-Diaminoheptanedioate <=> meso-2,6-Diaminoheptanedioate (R02735, EC 5.1.1.7). Catalysed by diaminopimelate epimerase: dapF (CPPEL_04845).
9) meso-2,6-Diaminoheptanedioate <=> L-Lysine. meso-2,6-Diaminoheptanedioate <=> L-Lysine + CO2 (R00451, EC 4.1.1.20). Catalysed by diaminopimelate decarboxylase: lysA1 (CPPEL_03535), lysA2 (CPPEL_06945).

## Reaction sequence 10
1) Cob(II)yrinate a,c diamide <=> Adenosyl cobyrinate a,c diamide. 2 ATP + 2 Cob(II)yrinate a,c diamide + [Reduced NADPH---hemoprotein reductase] <=> 2 Triphosphate + 2 Adenosyl cobyrinate a,c diamide + [Oxidized NADPH---hemoprotein reductase] (R12184, EC 2.5.1.17). Catalysed by cob(I)alamin adenosyltransferase: CPPEL_02170; cob(I)alamin adenosyltransferase: cobO (CPPEL_04525).
2) Adenosyl cobyrinate a,c diamide <=> Adenosyl cobyrinate hexaamide. Adenosyl cobyrinate a,c diamide + 4 L-Glutamine + 4 ATP + 4 H2O <=> Adenosyl cobyrinate hexaamide + 4 L-Glutamate + 4 Orthophosphate + 4 ADP (R05225, EC 6.3.5.10). Catalysed by adenosylcobyric acid synthase: cobQ (CPPEL_04490).
3) Adenosyl cobyrinate hexaamide <=> Adenosyl cobinamide. ATP + Adenosyl cobyrinate hexaamide + (R)-1-Aminopropan-2-ol <=> ADP + Orthophosphate + Adenosyl cobinamide (R07302, EC 6.3.1.10). Catalysed by adenosylcobinamide-phosphate synthase: CPPEL_03590.
4) Adenosyl cobinamide <=> Adenosyl cobinamide phosphate. Adenosyl cobinamide + ATP <=> Adenosyl cobinamide phosphate + ADP (R05221, EC 2.7.1.156). Catalysed by adenosylcobinamide kinase / adenosylcobinamide-phosphate guanylyltransferase: cobU2 (CPPEL_03820). Alternatively: Adenosyl cobinamide + GTP <=> Adenosyl cobinamide phosphate + GDP (R06558, EC 2.7.1.156). Catalysed by adenosylcobinamide kinase / adenosylcobinamide-phosphate guanylyltransferase: cobU2.
* Alternative to steps 3-4: Adenosyl cobyrinate hexaamide <=> Adenosyl cobinamide phosphate. Adenosyl cobyrinate hexaamide + D-1-Aminopropan-2-ol O-phosphate + ATP <=> Adenosyl cobinamide phosphate + ADP + Orthophosphate (R06529, EC 6.3.1.10). Catalysed by adenosylcobinamide-phosphate synthase: CPPEL_03590.
5) Adenosyl cobinamide phosphate <=> Adenosine-GDP-cobinamide. Adenosyl cobinamide phosphate + GTP <=> Adenosine-GDP-cobinamide + Diphosphate (R05222, EC 2.7.7.62). Catalysed by adenosylcobinamide kinase / adenosylcobinamide-phosphate guanylyltransferase: cobU2.
6) New starting compound: Dimethylbenzimidazole <=> N1-(5-Phospho-alpha-D-ribosyl)-5,6-dimethylbenzimidazole. Nicotinate D-ribonucleotide + Dimethylbenzimidazole <=> Nicotinate + N1-(5-Phospho-alpha-D-ribosyl)-5,6-dimethylbenzimidazole + H+ (R04148, EC 2.4.2.21). Catalysed by nicotinate-nucleotide--dimethylbenzimidazole phosphoribosyltransferase: cobU1 (CPPEL_03815).
7) N1-(5-Phospho-alpha-D-ribosyl)-5,6-dimethylbenzimidazole <=> alpha-Ribazole. N1-(5-Phospho-alpha-D-ribosyl)-5,6-dimethylbenzimidazole + H2O <=> alpha-Ribazole + Orthophosphate (R04594, EC 3.1.3.73). Catalysed by ribonuclease H / adenosylcobalamin/alpha-ribazole phosphatase: pspA1 (CPPEL_03630).
8) Adenosine-GDP-cobinamide + alpha-Ribazole <=> Cobamide coenzyme. Cobamide coenzyme + GMP <=> Adenosine-GDP-cobinamide + alpha-Ribazole (R05223, EC 2.7.8.26). Catalysed by adenosylcobinamide-GDP ribazoletransferase: cobS (CPPEL_03810).

## Reaction sequence 11
1) Oxaloacetate <=> Phosphoenolpyruvate. GTP + Oxaloacetate <=> GDP + Phosphoenolpyruvate + CO2 (R00431, EC 4.1.1.32). Catalysed by phosphoenolpyruvate carboxykinase (GTP): pckG (CPPEL_00965). Alternatively: ITP + Oxaloacetate <=> IDP + Phosphoenolpyruvate + CO2 (R00726, EC 4.1.1.32). Catalysed by phosphoenolpyruvate carboxykinase (GTP): pckG.
2) Phosphoenolpyruvate <=> 2-Phospho-D-glycerate. Reaction R00658 (eno), as in step 9 of reaction sequence 7.
3) 2-Phospho-D-glycerate <=> 3-Phospho-D-glycerate. Reaction R01518 (gpmA), as in step 8 of reaction sequence 7.
4) 3-Phospho-D-glycerate <=> 3-Phospho-D-glyceroyl phosphate. Reaction R01512 (pgk), as in step 7 of reaction sequence 7.
5) 3-Phospho-D-glyceroyl phosphate <=> D-Glyceraldehyde 3-phosphate. Reaction R01061 (gap1, gap2), as in step 6 of reaction sequence 7.
6) D-Glyceraldehyde 3-phosphate <=> Glycerone phosphate. Reaction R01015 (tpiA), as in step 5 of reaction sequence 7.
7) Glycerone phosphate + D-Glyceraldehyde 3-phosphate <=> D-Fructose 1,6-bisphosphate. Reaction R01068 (fba1, fba2), as in step 4 of reaction sequence 7.
8) D-Fructose 1,6-bisphosphate <=> D-Fructose 6-phosphate. D-Fructose 1,6-bisphosphate + H2O <=> D-Fructose 6-phosphate + Orthophosphate (R00762, EC 3.1.3.11). Catalysed by fructose-1,6-bisphosphatase II: glpX (CPPEL_07405).

## Reaction sequence 12 (genes listed for only part of it)
1) L-Aspartate <=> 4-Phospho-L-aspartate. Reaction R00480 (lysC), as in step 1 of reaction sequence 9.
2) 4-Phospho-L-aspartate <=> L-Aspartate 4-semialdehyde. Reaction R02291 (asd), as in step 2 of reaction sequence 9.
3) L-Aspartate 4-semialdehyde <=> L-Homoserine. L-Homoserine + NAD+ <=> L-Aspartate 4-semialdehyde + NADH + H+ (R01773, EC 1.1.1.3). Catalysed by homoserine dehydrogenase: hom (CPPEL_06940). Alternatively: L-Homoserine + NADP+ <=> L-Aspartate 4-semialdehyde + NADPH + H+ (R01775, EC 1.1.1.3). Catalysed by homoserine dehydrogenase: hom.
4) L-Homoserine <=> O-Succinyl-L-homoserine. Succinyl-CoA + L-Homoserine <=> CoA + O-Succinyl-L-homoserine (R01777, EC 2.3.1.46). Catalysed by homoserine O-acetyltransferase/O-succinyltransferase: metX (CPPEL_08930).
5) O-Succinyl-L-homoserine <=> L-Cystathionine. O-Succinyl-L-homoserine + L-Cysteine <=> L-Cystathionine + Succinate (R03260, EC 2.5.1.48). Catalysed by cystathionine gamma-synthase: metB (CPPEL_02610).
6) From the product of step 3: L-Homoserine <=> O-Phospho-L-homoserine. ATP + L-Homoserine <=> ADP + O-Phospho-L-homoserine (R01771, EC 2.7.1.39). Catalysed by homoserine kinase: thrB (CPPEL_06935).
7) O-Phospho-L-homoserine <=> L-Cystathionine. Reaction R13363. No gene is listed for this step.
8) L-Cystathionine <=> L-Homocysteine. L-Cystathionine + H2O <=> L-Homocysteine + Ammonia + Pyruvate (R01286, EC 4.4.1.13). Catalysed by cysteine-S-conjugate beta-lyase: patB (CPPEL_03255).
9) L-Homocysteine <=> L-Methionine. 5-Methyltetrahydrofolate + L-Homocysteine <=> Tetrahydrofolate + L-Methionine (R00946, EC 2.1.1.13). Catalysed by 5-methyltetrahydrofolate--homocysteine methyltransferase: metH (CPPEL_05720).

## Reaction sequence 13
1) D-Glyceraldehyde 3-phosphate + Pyruvate <=> 1-Deoxy-D-xylulose 5-phosphate. Pyruvate + D-Glyceraldehyde 3-phosphate <=> 1-Deoxy-D-xylulose 5-phosphate + CO2 (R05636, EC 2.2.1.7). Catalysed by 1-deoxy-D-xylulose-5-phosphate synthase: dxs (CPPEL_05030).
2) 1-Deoxy-D-xylulose 5-phosphate <=> 2-C-Methyl-D-erythritol 4-phosphate. 2-C-Methyl-D-erythritol 4-phosphate + NADP+ <=> 1-Deoxy-D-xylulose 5-phosphate + NADPH + H+ (R05688, EC 1.1.1.267). Catalysed by 1-deoxy-D-xylulose-5-phosphate reductoisomerase: dxr (CPPEL_04465).
3) 2-C-Methyl-D-erythritol 4-phosphate <=> 4-(Cytidine 5'-diphospho)-2-C-methyl-D-erythritol. 2-C-Methyl-D-erythritol 4-phosphate + CTP <=> 4-(Cytidine 5'-diphospho)-2-C-methyl-D-erythritol + Diphosphate (R05633, EC 2.7.7.60). Catalysed by 2-C-methyl-D-erythritol 4-phosphate cytidylyltransferase: ispD (CPPEL_01675).
4) 4-(Cytidine 5'-diphospho)-2-C-methyl-D-erythritol <=> 2-Phospho-4-(cytidine 5'-diphospho)-2-C-methyl-D-erythritol. 4-(Cytidine 5'-diphospho)-2-C-methyl-D-erythritol + ATP <=> 2-Phospho-4-(cytidine 5'-diphospho)-2-C-methyl-D-erythritol + ADP (R05634, EC 2.7.1.148). Catalysed by 4-diphosphocytidyl-2-C-methyl-D-erythritol kinase: ispE (CPPEL_07725).
5) 2-Phospho-4-(cytidine 5'-diphospho)-2-C-methyl-D-erythritol <=> 2-C-Methyl-D-erythritol 2,4-cyclodiphosphate. 2-Phospho-4-(cytidine 5'-diphospho)-2-C-methyl-D-erythritol <=> 2-C-Methyl-D-erythritol 2,4-cyclodiphosphate + CMP (R05637, EC 4.6.1.12). Catalysed by 2-C-methyl-D-erythritol 2,4-cyclodiphosphate synthase: ispF (CPPEL_01680).
6) 2-C-Methyl-D-erythritol 2,4-cyclodiphosphate <=> 1-Hydroxy-2-methyl-2-butenyl 4-diphosphate. 2-C-Methyl-D-erythritol 2,4-cyclodiphosphate + 2 Reduced ferredoxin <=> 1-Hydroxy-2-methyl-2-butenyl 4-diphosphate + H2O + 2 Oxidized ferredoxin (R08689, EC 1.17.7.1). Catalysed by (E)-4-hydroxy-3-methylbut-2-enyl-diphosphate synthase: ispG (CPPEL_04475). Alternatively: 1-Hydroxy-2-methyl-2-butenyl 4-diphosphate + H2O + Oxidized flavodoxin <=> 2-C-Methyl-D-erythritol 2,4-cyclodiphosphate + Reduced flavodoxin (R10859, EC 1.17.7.3). Catalysed by (E)-4-hydroxy-3-methylbut-2-enyl-diphosphate synthase: ispG.
7) 1-Hydroxy-2-methyl-2-butenyl 4-diphosphate <=> Isopentenyl diphosphate. 1-Hydroxy-2-methyl-2-butenyl 4-diphosphate + 2 Reduced ferredoxin + 2 H+ <=> Isopentenyl diphosphate + 2 Oxidized ferredoxin + H2O (R05884, EC 1.17.7.4). Catalysed by 4-hydroxy-3-methylbut-2-en-1-yl diphosphate reductase: ispH (CPPEL_07385).
8) Isopentenyl diphosphate <=> Dimethylallyl diphosphate (R01123, EC 5.3.3.2). Catalysed by isopentenyl-diphosphate Delta-isomerase: idi (CPPEL_03280).

## Reaction sequence 14
1) L-Glutamyl-tRNA(Glu) <=> (S)-4-Amino-5-oxopentanoate. L-Glutamyl-tRNA(Glu) + NADPH + H+ <=> (S)-4-Amino-5-oxopentanoate + tRNA(Glu) + NADP+ (R04109, EC 1.2.1.70). Catalysed by glutamyl-tRNA reductase: hemA (CPPEL_10095).
2) (S)-4-Amino-5-oxopentanoate <=> 5-Aminolevulinate. 5-Aminolevulinate <=> (S)-4-Amino-5-oxopentanoate (R02272, EC 5.4.3.8). Catalysed by glutamate-1-semialdehyde 2,1-aminomutase: hemL (CPPEL_10050).
3) 5-Aminolevulinate <=> Porphobilinogen. 2 5-Aminolevulinate <=> Porphobilinogen + 2 H2O (R00036, EC 4.2.1.24). Catalysed by porphobilinogen synthase: hemB (CPPEL_10080).
4) Porphobilinogen <=> Hydroxymethylbilane. 4 Porphobilinogen + H2O <=> Hydroxymethylbilane + 4 Ammonia (R00084, EC 2.5.1.61). Catalysed by hydroxymethylbilane synthase: hemC (CPPEL_10090).
5) Hydroxymethylbilane <=> Uroporphyrinogen III. Hydroxymethylbilane <=> Uroporphyrinogen III + H2O (R03165, EC 4.2.1.75). Catalysed by uroporphyrinogen III methyltransferase / synthase: cysG (CPPEL_10085).
6) Uroporphyrinogen III <=> Coproporphyrinogen III. Uroporphyrinogen III <=> Coproporphyrinogen III + 4 CO2 (R03197, EC 4.1.1.37). Catalysed by uroporphyrinogen decarboxylase: hemE (CPPEL_10060).
7) Coproporphyrinogen III <=> Coproporphyrin III. Coproporphyrinogen III + 3 Oxygen <=> Coproporphyrin III + 3 Hydrogen peroxide (R04178, EC 1.3.3.15). Catalysed by protoporphyrinogen/coproporphyrinogen III oxidase: hemY (CPPEL_10055).
8) Coproporphyrin III <=> Fe-coproporphyrin III. Fe-coproporphyrin III + 2 H+ <=> Coproporphyrin III + Fe2+ (R11329, EC 4.99.1.9). Catalysed by protoporphyrin/coproporphyrin ferrochelatase: hemH (CPPEL_05620).
9) Fe-coproporphyrin III <=> Heme. Fe-coproporphyrin III + 2 Hydrogen peroxide <=> Heme + 2 CO2 + 4 H2O (R11522, EC 1.3.98.5). Catalysed by hydrogen peroxide-dependent heme synthase: CPPEL_05045.

## Reaction sequence 15
1) ADP <=> dADP. dADP + Thioredoxin disulfide + H2O <=> Thioredoxin + ADP (R02017, EC 1.17.4.1). Catalysed by ribonucleoside-diphosphate reductase alpha chain: nrdE2 (CPPEL_02325); ribonucleoside-diphosphate reductase beta chain: nrdF2 (CPPEL_02335).
2) dADP <=> dATP. ATP + dADP <=> ADP + dATP (R01137, EC 2.7.4.6). Catalysed by nucleoside-diphosphate kinase: ndk (CPPEL_02705).
3) New starting compound: GDP <=> dGDP. dGDP + Thioredoxin disulfide + H2O <=> GDP + Thioredoxin (R02019, EC 1.17.4.1). Catalysed by ribonucleoside-diphosphate reductase alpha chain: nrdE2; ribonucleoside-diphosphate reductase beta chain: nrdF2.
4) dGDP <=> dGTP. ATP + dGDP <=> ADP + dGTP (R01857, EC 2.7.4.6). Catalysed by nucleoside-diphosphate kinase: ndk.
5) New starting compound: CDP <=> dCDP. dCDP + Thioredoxin disulfide + H2O <=> Thioredoxin + CDP (R02024, EC 1.17.4.1). Catalysed by ribonucleoside-diphosphate reductase alpha chain: nrdE2; ribonucleoside-diphosphate reductase beta chain: nrdF2.
6) dCDP <=> dCTP. ATP + dCDP <=> ADP + dCTP (R02326, EC 2.7.4.6). Catalysed by nucleoside-diphosphate kinase: ndk.
7) New starting compound: UDP <=> dUDP. dUDP + Thioredoxin disulfide + H2O <=> Thioredoxin + UDP (R02018, EC 1.17.4.1). Catalysed by ribonucleoside-diphosphate reductase alpha chain: nrdE2; ribonucleoside-diphosphate reductase beta chain: nrdF2.
8) dUDP <=> dUTP. ATP + dUDP <=> ADP + dUTP (R02331, EC 2.7.4.6). Catalysed by nucleoside-diphosphate kinase: ndk.

## Reaction sequence 16
1) UDP <=> dUDP. Reaction R02018 (nrdE2, nrdF2), as in step 7 of reaction sequence 15.
2) dUDP <=> dUTP. Reaction R02331 (ndk), as in step 8 of reaction sequence 15.
3) dUTP <=> dUMP. dUTP + H2O <=> dUMP + Diphosphate (R02100, EC 3.6.1.23). Catalysed by dUTP diphosphatase: dut1 (CPPEL_02965), dut2 (CPPEL_05015).
4) dUMP <=> dTMP. dUMP + 5,10-Methylenetetrahydrofolate <=> Dihydrofolate + dTMP (R02101, EC 2.1.1.45). Catalysed by thymidylate synthase: thyA (CPPEL_07985). Alternatively: 5,10-Methylenetetrahydrofolate + dUMP + NADPH + H+ <=> Tetrahydrofolate + dTMP + NADP+ (R06613, EC 2.1.1.148). Catalysed by thymidylate synthase (FAD): thyX (CPPEL_04750).
5) dTMP <=> dTDP. ATP + dTMP <=> ADP + dTDP (R02094, EC 2.7.4.9). Catalysed by dTMP kinase: tmk (CPPEL_08605).
6) dTDP <=> dTTP. ATP + dTDP <=> ADP + dTTP (R02093, EC 2.7.4.6). Catalysed by nucleoside-diphosphate kinase: ndk.

## Reaction sequence 17
1) D-Fructose 6-phosphate <=> D-Glucosamine 6-phosphate. L-Glutamine + D-Fructose 6-phosphate <=> L-Glutamate + D-Glucosamine 6-phosphate (R00768, EC 2.6.1.16). Catalysed by glutamine---fructose-6-phosphate transaminase (isomerizing): glmS1 (CPPEL_03430).
2) D-Glucosamine 6-phosphate <=> alpha-D-Glucosamine 1-phosphate. alpha-D-Glucosamine 1-phosphate <=> D-Glucosamine 6-phosphate (R02060, EC 5.4.2.10). Catalysed by phosphoglucosamine mutase: glmM (CPPEL_09185).
3) alpha-D-Glucosamine 1-phosphate <=> N-Acetyl-alpha-D-glucosamine 1-phosphate. Acetyl-CoA + alpha-D-Glucosamine 1-phosphate <=> CoA + N-Acetyl-alpha-D-glucosamine 1-phosphate (R05332, EC 2.3.1.157). Catalysed by bifunctional UDP-N-acetylglucosamine pyrophosphorylase / glucosamine-1-phosphate N-acetyltransferase: glmU (CPPEL_07590).
4) N-Acetyl-alpha-D-glucosamine 1-phosphate <=> UDP-N-acetyl-alpha-D-glucosamine. UTP + N-Acetyl-alpha-D-glucosamine 1-phosphate <=> Diphosphate + UDP-N-acetyl-alpha-D-glucosamine (R00416, EC 2.7.7.23). Catalysed by bifunctional UDP-N-acetylglucosamine pyrophosphorylase / glucosamine-1-phosphate N-acetyltransferase: glmU.
5) UDP-N-acetyl-alpha-D-glucosamine <=> UDP-N-acetyl-3-(1-carboxyvinyl)-D-glucosamine. Phosphoenolpyruvate + UDP-N-acetyl-alpha-D-glucosamine <=> UDP-N-acetyl-3-(1-carboxyvinyl)-D-glucosamine + Orthophosphate (R00660, EC 2.5.1.7). Catalysed by UDP-N-acetylglucosamine 1-carboxyvinyltransferase: murA (CPPEL_02175).
6) UDP-N-acetyl-3-(1-carboxyvinyl)-D-glucosamine <=> UDP-N-acetylmuramate. UDP-N-acetylmuramate + NAD+ <=> UDP-N-acetyl-3-(1-carboxyvinyl)-D-glucosamine + NADH + H+ (R03191, EC 1.3.1.98). Catalysed by UDP-N-acetylmuramate dehydrogenase: murB (CPPEL_10190). Alternatively: UDP-N-acetylmuramate + NADP+ <=> UDP-N-acetyl-3-(1-carboxyvinyl)-D-glucosamine + NADPH + H+ (R03192, EC 1.3.1.98). Catalysed by UDP-N-acetylmuramate dehydrogenase: murB.

## Reaction sequence 18 (genes listed for only part of it)
1) Phosphoenolpyruvate + D-Erythrose 4-phosphate <=> 2-Dehydro-3-deoxy-D-arabino-heptonate 7-phosphate. Phosphoenolpyruvate + D-Erythrose 4-phosphate + H2O <=> 2-Dehydro-3-deoxy-D-arabino-heptonate 7-phosphate + Orthophosphate (R01826, EC 2.5.1.54). Catalysed by 3-deoxy-7-phosphoheptulonate synthase: aroG (CPPEL_03910).
2) 2-Dehydro-3-deoxy-D-arabino-heptonate 7-phosphate <=> 3-Dehydroquinate. 2-Dehydro-3-deoxy-D-arabino-heptonate 7-phosphate <=> 3-Dehydroquinate + Orthophosphate (R03083, EC 4.2.3.4). Catalysed by 3-dehydroquinate synthase: aroB (CPPEL_05300).
3) 3-Dehydroquinate <=> 3-Dehydroshikimate. 3-Dehydroquinate <=> 3-Dehydroshikimate + H2O (R03084, EC 4.2.1.10). Catalysed by 3-dehydroquinate dehydratase II: aroQ (CPPEL_05305).
4) 3-Dehydroshikimate <=> Shikimate. Reaction R02413. No gene is listed for this step.
5) Shikimate <=> Shikimate 3-phosphate. ATP + Shikimate <=> ADP + Shikimate 3-phosphate (R02412, EC 2.7.1.71). Catalysed by shikimate kinase: aroK (CPPEL_05295).
6) Shikimate 3-phosphate <=> 5-O-(1-Carboxyvinyl)-3-phosphoshikimate. Phosphoenolpyruvate + Shikimate 3-phosphate <=> Orthophosphate + 5-O-(1-Carboxyvinyl)-3-phosphoshikimate (R03460, EC 2.5.1.19). Catalysed by 3-phosphoshikimate 1-carboxyvinyltransferase: aroA (CPPEL_08540).
7) 5-O-(1-Carboxyvinyl)-3-phosphoshikimate <=> Chorismate. 5-O-(1-Carboxyvinyl)-3-phosphoshikimate <=> Chorismate + Orthophosphate (R01714, EC 4.2.3.5). Catalysed by chorismate synthase: aroC (CPPEL_05290).

## Reaction sequence 19
1) Chorismate <=> Anthranilate. Chorismate + Ammonia <=> Anthranilate + Pyruvate + H2O (R00985, EC 4.1.3.27). Catalysed by anthranilate synthase component I: trpE (CPPEL_11110); anthranilate synthase component II: trpG (CPPEL_11115). Alternatively: Chorismate + L-Glutamine <=> Anthranilate + Pyruvate + L-Glutamate (R00986, EC 4.1.3.27). Catalysed by anthranilate synthase component I: trpE; anthranilate synthase component II: trpG.
2) Anthranilate <=> N-(5-Phospho-D-ribosyl)anthranilate. N-(5-Phospho-D-ribosyl)anthranilate + Diphosphate <=> Anthranilate + 5-Phospho-alpha-D-ribose 1-diphosphate (R01073, EC 2.4.2.18). Catalysed by anthranilate phosphoribosyltransferase: trpGD (CPPEL_11120).
3) N-(5-Phospho-D-ribosyl)anthranilate <=> 1-(2-Carboxyphenylamino)-1-deoxy-D-ribulose 5-phosphate (R03509, EC 5.3.1.24). Catalysed by indole-3-glycerol phosphate synthase / phosphoribosylanthranilate isomerase: trpC2 (CPPEL_11125); phosphoribosyl isomerase A: hisA.
4) 1-(2-Carboxyphenylamino)-1-deoxy-D-ribulose 5-phosphate <=> Indoleglycerol phosphate. 1-(2-Carboxyphenylamino)-1-deoxy-D-ribulose 5-phosphate <=> Indoleglycerol phosphate + CO2 + H2O (R03508, EC 4.1.1.48). Catalysed by indole-3-glycerol phosphate synthase: trpC1 (CPPEL_04220); indole-3-glycerol phosphate synthase / phosphoribosylanthranilate isomerase: trpC2.
5) Indoleglycerol phosphate <=> L-Tryptophan. L-Serine + Indoleglycerol phosphate <=> L-Tryptophan + D-Glyceraldehyde 3-phosphate + H2O (R02722, EC 4.2.1.20). Catalysed by tryptophan synthase alpha chain: trpA (CPPEL_11135); tryptophan synthase beta chain: trpB (CPPEL_11130).

## Reaction sequence 20
1) Very-long-chain acyl-CoA <=> Very-long-chain alpha-carboxyacyl-CoA. ATP + Very-long-chain acyl-CoA + HCO3- <=> ADP + Orthophosphate + Very-long-chain alpha-carboxyacyl-CoA (R13256, EC 6.4.1.-). Catalysed by acetyl-CoA/propionyl-CoA/long-chain acyl-CoA carboxylase, biotin carboxylase, biotin carboxyl carrier protein: accC (CPPEL_08785); long-chain acyl-CoA carboxylase carboxyl transferase subunit: accD1 (CPPEL_00920); propionyl-CoA/long-chain acyl-CoA carboxylase carboxyl transferase subunit: accD3 (CPPEL_08715), accD4 (CPPEL_08730); acyl-CoA carboxylase epsilon subunit: CPPEL_08735.
2) New starting compound: Meromycolic acid <=> Meromycoloyl-[acp Pks13]. ATP + Meromycolic acid + Acyl-carrier protein <=> AMP + Diphosphate + Meromycoloyl-[acp Pks13] (R13274, EC 6.2.1.-). Catalysed by fatty acyl-AMP ligase FadD32: CPPEL_00880.
3) Meromycoloyl-[acp Pks13] + Very-long-chain alpha-carboxyacyl-CoA + alpha,alpha-Trehalose <=> Trehalose mycolic-beta-ketoester. Meromycoloyl-[acp] + Very-long-chain alpha-carboxyacyl-CoA + alpha,alpha-Trehalose <=> Trehalose mycolic-beta-ketoester + CoA + CO2 + Acyl-carrier protein (R13275). Catalysed by polyketide synthase 13: ppsA (CPPEL_00915).
4) Trehalose mycolic-beta-ketoester <=> Trehalose monomycolate. Trehalose monomycolate + NADP+ <=> Trehalose mycolic-beta-ketoester + NADPH + H+ (R13276). Catalysed by mycolic acid reductase: fabG3 (CPPEL_02545).
5) Trehalose monomycolate <=> Trehalose dimycolate. 2 Trehalose monomycolate <=> alpha,alpha-Trehalose + Trehalose dimycolate (R13277, EC 2.3.1.122). Catalysed by diacylglycerol O-acyltransferase / trehalose O-mycolyltransferase / mycolyltransferase Ag85: fbpC (CPPEL_00860).
6) From the product of step 4: Trehalose monomycolate <=> mAGP. Trehalose monomycolate + AGP <=> alpha,alpha-Trehalose + mAGP (R13278, EC 2.3.1.-). Catalysed by diacylglycerol O-acyltransferase / trehalose O-mycolyltransferase / mycolyltransferase Ag85: fbpC.
7) From the product of step 4: Trehalose monomycolate + D-Glucose <=> Glucose monomycolate. Trehalose monomycolate + D-Glucose <=> alpha,alpha-Trehalose + Glucose monomycolate (R13280, EC 2.3.1.-). Catalysed by diacylglycerol O-acyltransferase / trehalose O-mycolyltransferase / mycolyltransferase Ag85: fbpC.

## Reaction sequence 21
1) L-Glutamate <=> N-Acetyl-L-glutamate. Acetyl-CoA + L-Glutamate <=> CoA + N-Acetyl-L-glutamate (R00259, EC 2.3.1.1). Catalysed by glutamate N-acetyltransferase / amino-acid N-acetyltransferase: argJ (CPPEL_06265); N-acetylglutamate synthase: CPPEL_01425.
2) N-Acetyl-L-glutamate <=> N-Acetyl-L-glutamate 5-phosphate. ATP + N-Acetyl-L-glutamate <=> ADP + N-Acetyl-L-glutamate 5-phosphate (R02649, EC 2.7.2.8). Catalysed by acetylglutamate kinase: argB (CPPEL_06260).
3) N-Acetyl-L-glutamate 5-phosphate <=> N-Acetyl-L-glutamate 5-semialdehyde. N-Acetyl-L-glutamate 5-semialdehyde + Orthophosphate + NADP+ <=> N-Acetyl-L-glutamate 5-phosphate + NADPH + H+ (R03443, EC 1.2.1.38). Catalysed by N-acetyl-gamma-glutamyl-phosphate reductase: argC (CPPEL_06270).
4) N-Acetyl-L-glutamate 5-semialdehyde <=> N-Acetylornithine. N-Acetylornithine + 2-Oxoglutarate <=> N-Acetyl-L-glutamate 5-semialdehyde + L-Glutamate (R02283, EC 2.6.1.11). Catalysed by acetylornithine/N-succinyldiaminopimelate aminotransferase: argD.
5) N-Acetylornithine <=> L-Ornithine. N-Acetylornithine + L-Glutamate <=> L-Ornithine + N-Acetyl-L-glutamate (R02282, EC 2.3.1.35). Catalysed by glutamate N-acetyltransferase / amino-acid N-acetyltransferase: argJ.

## Reaction sequence 22
1) IMP <=> Xanthosine 5'-phosphate. IMP + NAD+ + H2O <=> Xanthosine 5'-phosphate + NADH + H+ (R01130, EC 1.1.1.205). Catalysed by IMP dehydrogenase: CPPEL_09090, guaB (CPPEL_09095).
2) Xanthosine 5'-phosphate <=> GMP. ATP + Xanthosine 5'-phosphate + Ammonia <=> AMP + Diphosphate + GMP (R01230, EC 6.3.5.2). Catalysed by GMP synthase (glutamine-hydrolysing): guaA1 (CPPEL_05595), guaA2 (CPPEL_09080). Alternatively: ATP + Xanthosine 5'-phosphate + L-Glutamine + H2O <=> AMP + Diphosphate + GMP + L-Glutamate (R01231, EC 6.3.5.2). Catalysed by GMP synthase (glutamine-hydrolysing): guaA1, guaA2.
3) GMP <=> GDP. ATP + GMP <=> ADP + GDP (R00332, EC 2.7.4.8). Catalysed by guanylate kinase: gmk (CPPEL_05365).
4) GDP <=> GTP. ATP + GDP <=> ADP + GTP (R00330, EC 2.7.4.6). Catalysed by nucleoside-diphosphate kinase: ndk.

## Reaction sequence 23
1) Pantothenate <=> D-4'-Phosphopantothenate. ATP + Pantothenate <=> ADP + D-4'-Phosphopantothenate (R03018, EC 2.7.1.33). Catalysed by type I pantothenate kinase: coaA (CPPEL_07465).
2) D-4'-Phosphopantothenate <=> (R)-4'-Phosphopantothenoyl-L-cysteine. CTP + D-4'-Phosphopantothenate + L-Cysteine <=> CMP + Diphosphate + (R)-4'-Phosphopantothenoyl-L-cysteine (R04231, EC 6.3.2.5). Catalysed by phosphopantothenoylcysteine decarboxylase / phosphopantothenate---cysteine ligase: coaBC (CPPEL_05375).
3) (R)-4'-Phosphopantothenoyl-L-cysteine <=> Pantetheine 4'-phosphate. (R)-4'-Phosphopantothenoyl-L-cysteine <=> Pantetheine 4'-phosphate + CO2 (R03269, EC 4.1.1.36). Catalysed by phosphopantothenoylcysteine decarboxylase / phosphopantothenate---cysteine ligase: coaBC.
4) Pantetheine 4'-phosphate <=> Dephospho-CoA. ATP + Pantetheine 4'-phosphate <=> Diphosphate + Dephospho-CoA (R03035, EC 2.7.7.3). Catalysed by pantetheine-phosphate adenylyltransferase: coaD (CPPEL_06410).
5) Dephospho-CoA <=> CoA. ATP + Dephospho-CoA <=> ADP + CoA (R00130, EC 2.7.1.24). Catalysed by dephospho-CoA kinase: coaE (CPPEL_06335).

Name of this pathway: Metabolic pathways - Corynebacterium pseudopelargi
KEGG pathway cpso01100
